One subsystem of 1496.6009.PATRIC.KEGGprot.bhi (csbl/cdifficile_diet_interactions), a genome-scale metabolic model of an organism or community that the file does not name: 40 reactions.
The model file names no subsystems; reactions are grouped by the subsystem or pathway that their identifiers have in BiGG, VMH, KEGG or MetaCyc, so a group may be only a fragment of its pathway.

reaction | equation | compartment | EC | gene rule | PMID
Hypoxanthine transport via diffusion (extracellular to periplasm) | HYXN [extracellular] ⇌ HYXN [cytosol] | several | - | - | -
L-tyrosine transport via diffusion (extracellular to periplasm) | L-Tyrosine [extracellular] ⇌ L-Tyrosine [cytosol] | several | - | - | -
RXN0-5267.cp | 4 H+ [extracellular] ⇌ 4 H+ [cytosol] | several | - | - | -
Nicotinamide Transport | Nicotinamide [extracellular] ⇌ Nicotinamide [cytosol] | several | - | - | -
calcium (Ca+2) transport via diffusion (extracellular to periplasm) | Ca2+ [extracellular] ⇌ Ca2+ [cytosol] | several | - | - | -
sucrose transport via PEP:Pyr PTS | Sucrose [extracellular] + Phosphoenolpyruvate [cytosol] ⇌ Pyruvate [cytosol] + 6-Phosphosucrose [cytosol] | several | - | - | -
cobalt (Co+2) transport via diffusion (extracellular to periplasm) | Co2+ [extracellular] ⇌ Co2+ [cytosol] | several | - | - | -
tryptophan uptake | L-Tryptophan [extracellular] ⇌ L-Tryptophan [cytosol] | several | - | - | -
Cotransport of L-phenylalanine and H+ | 2 L-Phenylalanine [extracellular] + 2 H+ [extracellular] ⇌ 2 L-Phenylalanine [cytosol] + 2 H+ [cytosol] | several | - | - | -
L-lysine transport via diffusion (extracellular to periplasm) | L-Lysine [extracellular] ⇌ L-Lysine [cytosol] | several | - | - | -
Pantothenate transport via diffusion (extracellular to periplasm) | PAN [extracellular] ⇌ PAN [cytosol] | several | - | - | -
Riboflavin permease | Riboflavin [extracellular] ⇌ Riboflavin [cytosol] | several | - | - | -
sodium proton antiporter (H:NA is 1.5) | 2 Na+ [extracellular] + 3 H+ [extracellular] ⇌ 2 Na+ [cytosol] + 3 H+ [cytosol] | several | - | - | -
MAN6P transport in/out via proton symport | D-mannose-6-phosphate [extracellular] + H+ [extracellular] ⇌ H+ [cytosol] + D-mannose-6-phosphate [cytosol] | several | - | - | -
Mannose-6-phosphate transport via phosphate antiport | 2 Phosphate [extracellular] + D-mannose-6-phosphate [extracellular] ⇌ 2 Phosphate [cytosol] + D-mannose-6-phosphate [cytosol] | several | - | - | -
Cotransport of L-methionine and H+ | 2 L-Methionine [extracellular] + 2 H+ [extracellular] ⇌ 2 L-Methionine [cytosol] + 2 H+ [cytosol] | several | - | - | -
Folate Transport (Plasma Membrane) | Folate [extracellular] ⇌ Folate [cytosol] | several | - | - | -
magnesium transport in/out via permease (no H+) | Mg [extracellular] ⇌ Mg [cytosol] | several | 1.A.35.-.- | - | -
Trans-Rxnbwi-115362.Ce.Maizeexp.Val_Val | L-Valine [extracellular] ⇌ L-Valine [cytosol] | several | - | - | -
manganese transport in via permease (no H+) | Mn2+ [extracellular] ⇌ Mn2+ [cytosol] | several | - | - | -
L-arginine transport via diffusion (extracellular to periplasm) | L-Arginine [extracellular] ⇌ L-Arginine [cytosol] | several | - | - | -
sodium independent glutamine/arginine exchange | L-Arginine [extracellular] + L-Glutamine [extracellular] ⇌ L-Arginine [cytosol] + L-Glutamine [cytosol] | several | - | - | -
- | L-Glutamate [extracellular] + L-Proline [extracellular] ⇌ L-Glutamate [cytosol] + L-Proline [cytosol] | several | - | - | -
Aspartate-glutamate transporter | L-Glutamate [extracellular] + L-Aspartate [extracellular] ⇌ L-Glutamate [cytosol] + L-Aspartate [cytosol] | several | - | - | -
nitrite Reductase (Ubiquinole-8, periplasm) | 3 Ubiquinol-8 [extracellular] + H+ [extracellular] + Nitrite [extracellular] → 2 H2O [cytosol] + NH3 [cytosol] + 3 Ubiquinone-8 [cytosol] | several | - | - | -
Vitamin B6 Transport (Plasma Membrane) | Pyridoxol [extracellular] ⇌ Pyridoxol [cytosol] | several | - | - | -
cytosine transport via diffusion (extracellular to periplasm) | Cytosine [extracellular] ⇌ Cytosine [cytosol] | several | - | - | -
Chloride/Proton Antiport | 2 Cl- [extracellular] + H+ [extracellular] ⇌ H+ [cytosol] + 2 Cl- [cytosol] | several | - | - | -
Cotransport of L-histidine and H+ | 2 H+ [extracellular] + 2 L-Histidine [extracellular] ⇌ 2 H+ [cytosol] + 2 L-Histidine [cytosol] | several | - | - | -
Trithionate Reductase | Trithionate [extracellular] + Ubiquinol-8 [extracellular] ⇌ Sulfite [cytosol] + H2S2O3 [cytosol] + Ubiquinone-8 [cytosol] | several | - | - | -
Cotransport of L-leucine and H+ | 2 H+ [extracellular] + 2 L-Leucine [extracellular] ⇌ 2 H+ [cytosol] + 2 L-Leucine [cytosol] | several | - | - | -
TRANS-RXN0-240.cp | BIOT [extracellular] ⇌ BIOT [cytosol] | several | - | - | -
L-isoleucine transport via diffusion (extracellular to periplasm) | L-Isoleucine [extracellular] ⇌ L-Isoleucine [cytosol] | several | - | - | -
Trans-Rxnbwi-115637.Ce.Maizeexp.Asn_Asn | H+ [extracellular] + L-Asparagine [extracellular] ⇌ H+ [cytosol] + L-Asparagine [cytosol] | several | - | - | -
Cotransport of L-alanine and H+ | 2 L-Alanine [extracellular] + 2 H+ [extracellular] ⇌ 2 L-Alanine [cytosol] + 2 H+ [cytosol] | several | - | - | -
Trans-Rxnbwi-115637.Ce.Maizeexp.Thr_Thr | H+ [extracellular] + L-Threonine [extracellular] ⇌ H+ [cytosol] + L-Threonine [cytosol] | several | - | - | -
Cotransport of L-serine and H+ | 2 L-Serine [extracellular] + 2 H+ [extracellular] ⇌ 2 L-Serine [cytosol] + 2 H+ [cytosol] | several | - | - | -
glucose transport via diffusion (extracellular to periplasm) | D-Glucose [extracellular] ⇌ D-Glucose [cytosol] | several | - | - | -
Cotransport of L-cysteine and H+ | 2 H+ [extracellular] + 2 L-Cysteine [extracellular] ⇌ 2 H+ [cytosol] + 2 L-Cysteine [cytosol] | several | - | - | -
Cotransport of L-glycine and H+ | 2 Glycine [extracellular] + 2 H+ [extracellular] ⇌ 2 Glycine [cytosol] + 2 H+ [cytosol] | several | - | - | -

Subsystem: Transport